Fatty acid synthesis in an organism or community that the file does not name
Subsystem of E3R11 (sirno/niche_expansion_data), a genome-scale metabolic model of an organism or community that the file does not name. It holds 14 reactions and 4 genes.
The model file names no subsystems; reactions are grouped by the subsystem or pathway that their identifiers have in BiGG, VMH, KEGG or MetaCyc, so a group may be only a fragment of its pathway.

reaction | equation | compartment | EC | gene rule | PMID
Fatty acid biosynthesis (n-C10:0) | Acetoacetyl-ACP + 11 H+ + 3 Malonyl-[acyl-carrier protein] + 8 NADPH → 3 Acyl carrier protein + 3 CO2 + Decanoyl-ACP (n-C10:0ACP) + 4 H2O + 8 NADP+ | cytosol | - | SEED_fig_6666666_304704_peg_2320 | -
Fatty acid biosynthesis (n-C12:0) | Decanoyl-ACP (n-C10:0ACP) + 3 H+ + Malonyl-[acyl-carrier protein] + 2 NADPH → Acyl carrier protein + CO2 + Dodecanoyl-ACP (n-C12:0ACP) + H2O + 2 NADP+ | cytosol | - | SEED_fig_6666666_304704_peg_2320 | -
Fatty acid biosynthesis (n-C14:0) | Dodecanoyl-ACP (n-C12:0ACP) + 3 H+ + Malonyl-[acyl-carrier protein] + 2 NADPH → Acyl carrier protein + CO2 + H2O + Myristoyl-ACP (n-C14:0ACP) + 2 NADP+ | cytosol | - | SEED_fig_6666666_304704_peg_2320 | -
Fatty acid biosynthesis (n-C16:0) | 3 H+ + Malonyl-[acyl-carrier protein] + Myristoyl-ACP (n-C14:0ACP) + 2 NADPH → Acyl carrier protein + CO2 + H2O + 2 NADP+ + Palmitoyl-ACP (n-C16:0ACP) | cytosol | - | SEED_fig_6666666_304704_peg_2320 | -
Fatty acid biosynthesis (n-C18:0) | 3 H+ + Malonyl-[acyl-carrier protein] + 2 NADPH + Palmitoyl-ACP (n-C16:0ACP) → Acyl carrier protein + CO2 + H2O + 2 NADP+ + Octadecanoyl-ACP (n-C18:0ACP) | cytosol | - | SEED_fig_6666666_304704_peg_2320 | -
Fatty acid biosynthesis (n-C18:1) | 2 H+ + Malonyl-[acyl-carrier protein] + NADPH + Palmitoyl-ACP (n-C16:0ACP) → Acyl carrier protein + CO2 + H2O + NADP+ + Cis-octadec-11-enoyl-[acyl-carrier protein] (n-C18:1) | cytosol | - | SEED_fig_6666666_304704_peg_2320 | -
KAS HP2 | 2 H+ + Malonyl-[acyl-carrier protein] + NADPH + Palmitoyl-ACP (n-C16:0ACP) → (R)-3-Hydroxyoctadecanoyl-[acyl-carrier protein] + Acyl carrier protein + CO2 + NADP+ | cytosol | - | SEED_fig_6666666_304704_peg_2320 or SEED_fig_6666666_304704_peg_858 | -
Fatty acid biosynthesis (n-C16:1) | 2 H+ + Malonyl-[acyl-carrier protein] + Myristoyl-ACP (n-C14:0ACP) + NADPH → Acyl carrier protein + CO2 + H2O + Cis-hexadec-9-enoyl-[acyl-carrier protein] (n-C16:1) + NADP+ | cytosol | - | SEED_fig_6666666_304704_peg_2320 | -
KAS HP | 2 H+ + Malonyl-[acyl-carrier protein] + Myristoyl-ACP (n-C14:0ACP) + NADPH → R-3-hydroxypalmitoyl-[acyl-carrier protein] + Acyl carrier protein + CO2 + NADP+ | cytosol | - | SEED_fig_6666666_304704_peg_2320 | -
Fatty acid biosynthesis (n-C14:1) | Dodecanoyl-ACP (n-C12:0ACP) + 2 H+ + Malonyl-[acyl-carrier protein] + NADPH → Acyl carrier protein + CO2 + H2O + NADP+ + Cis-tetradec-7-enoyl-[acyl-carrier protein] (n-C14:1) | cytosol | - | SEED_fig_6666666_304704_peg_2320 | -
C180SN | Acetoacetyl-ACP + 23 H+ + 7 Malonyl-[acyl-carrier protein] + 16 NADPH → 7 Acyl carrier protein + 7 CO2 + 8 H2O + 16 NADP+ + Octadecanoyl-ACP (n-C18:0ACP) | cytosol | - | SEED_fig_6666666_304704_peg_858 | -
B-ketoacyl synthetase (octadecanoate) | Acetyl-CoA + 23 H+ + 8 Malonyl-CoA + 16 NADPH → 8 CO2 + 9 CoA + 7 H2O + 16 NADP+ + Octadecanoate (n-C18:0) | cytosol | 2.3.1.41 | SEED_fig_6666666_304704_peg_2303 or SEED_fig_6666666_304704_peg_2426 or (SEED_fig_6666666_304704_peg_2303 and SEED_fig_6666666_304704_peg_2426) | -
B-ketoacyl synthetase (n-C18:1) | Acetyl-CoA + 22 H+ + 8 Malonyl-CoA + 15 NADPH → 8 CO2 + 9 CoA + 7 H2O + 15 NADP+ + Octadecenoate (n-C18:1) | cytosol | - | SEED_fig_6666666_304704_peg_2303 or SEED_fig_6666666_304704_peg_2426 or (SEED_fig_6666666_304704_peg_2303 and SEED_fig_6666666_304704_peg_2426) | -
B-ketoacyl synthetase (n-C16:1) | Acetyl-CoA + 19 H+ + 7 Malonyl-CoA + 13 NADPH → 7 CO2 + 8 CoA + 6 H2O + Hexadecenoate (n-C16:1) + 13 NADP+ | cytosol | - | SEED_fig_6666666_304704_peg_2303 or SEED_fig_6666666_304704_peg_2426 or (SEED_fig_6666666_304704_peg_2303 and SEED_fig_6666666_304704_peg_2426) | -

Genes: SEED_fig_6666666_304704_peg_2320, SEED_fig_6666666_304704_peg_858, SEED_fig_6666666_304704_peg_2303, SEED_fig_6666666_304704_peg_2426